Alternate Carbon Metabolism in Bifidobacterium asteroides PRL2011
Subsystem of KBase model GCF_000304215.1, a genome-scale metabolic model of Bifidobacterium asteroides PRL2011. It holds 7 reactions and 7 genes.
The model file names no subsystems; reactions are grouped by the subsystem or pathway that their identifiers have in BiGG, VMH, KEGG or MetaCyc, so a group may be only a fragment of its pathway.

reaction | equation | compartment | EC | gene rule | PMID
Lactose galactohydrolase | H2O + LACT <=> D-Glucose + Galactose | cytosol | 3.2.1.108, 3.2.1.23 | BAST_RS02940 and BAST_RS02465 and BAST_RS06135 and BAST_RS06770 and BAST_RS08300 | -
Maltodextrin glucosidase (maltopentaose) | H2O + Maltopentaose <=> D-Glucose + Maltotetraose | cytosol | - | BAST_RS00650 | -
Maltodextrin glucosidase (maltohexaose) | H2O + Maltohexaose <=> D-Glucose + Maltopentaose | cytosol | - | BAST_RS00650 | -
Maltodextrin glucosidase (maltotetraose) | H2O + Maltotetraose <=> D-Glucose + Amylotriose | cytosol | - | BAST_RS00650 | -
Maltodextrin glucosidase (maltoheptaose) | H2O + Maltoheptaose <=> D-Glucose + Maltohexaose | cytosol | - | BAST_RS00650 | -
Arbutin 6-phosphate glucohydrolase | H2O + Arbutin-6P <=> D-glucose-6-phosphate + Quinol | cytosol | 3.2.1.86 | BAST_RS02885 | -
UDP-N-acetyl-D-glucosamine pyrophosphohydrolase (periplasm) | 2 H+ + UMP + N-Acetyl-D-glucosamine1-phosphate => H2O + UDP-N-acetylglucosamine | cytosol | 3.6.1.45 | - | -